AGORA2 Enterococcus mundtii CRL35: Tyrosine metabolism
Organism: Enterococcus mundtii CRL35
3 reactions and 3 genes.

1. prephenate dehydrogenase, EC 1.3.1.12
   Nicotinamide adenine dinucleotide + Prephenate => 3-(4-hydroxyphenyl)pyruvate + Carbon dioxide + Nicotinamide adenine dinucleotide - reduced  (cytosol)
   Genes: AK89_RS12070

2. Tyrosine Transaminase, EC 2.6.1.1, 2.6.1.5, 2.6.1.57, 2.6.1.9
   2-Oxoglutarate + L-tyrosine <=> 3-(4-hydroxyphenyl)pyruvate + L-glutamate  (cytosol)
   Genes: AK89_RS02490 or AK89_RS01700

3. PrephenateNADP+ oxidoreductase(decarboxylating), EC 1.3.1.13
   Nicotinamide adenine dinucleotide phosphate + Prephenate => 3-(4-hydroxyphenyl)pyruvate + Carbon dioxide + Nicotinamide adenine dinucleotide phosphate - reduced  (cytosol)
   Genes: AK89_RS12070

Genes: AK89_RS12070, AK89_RS02490, AK89_RS01700